A KEGG organism pathway
Organism: Microbacterium sp. BH-3-3-3 (Prokaryotes > Bacteria > Actinomycetota > Microbacterium)
Genes are placed on KEGG's reference pathway by orthology. The organism may not use every step.

Reaction sequence 1:
Step 1: Ammonia => L-Glutamine. ATP + L-Glutamate + Ammonia <=> ADP + Orthophosphate + L-Glutamine (R00253, EC 6.3.1.2). Catalysed by glutamine synthetase: BJP65_01070, BJP65_01105, BJP65_06995.
Step 2: L-Glutamine => Carbamoyl phosphate. 2 ATP + L-Glutamine + HCO3- + H2O <=> 2 ADP + Orthophosphate + L-Glutamate + Carbamoyl phosphate (R00575, EC 6.3.5.5). Catalysed by carbamoyl-phosphate synthase large subunit: BJP65_01550; carbamoyl-phosphate synthase small subunit: BJP65_01545.
Step 3: Carbamoyl phosphate => L-Citrulline. Carbamoyl phosphate + L-Ornithine <=> Orthophosphate + L-Citrulline (R01398, EC 2.1.3.3). Catalysed by ornithine carbamoyltransferase: BJP65_03310.
Step 4: L-Citrulline => N-(L-Arginino)succinate. ATP + L-Citrulline + L-Aspartate <=> AMP + Diphosphate + N-(L-Arginino)succinate (R01954, EC 6.3.4.5). Catalysed by argininosuccinate synthase: BJP65_08505.
Step 5: N-(L-Arginino)succinate => L-Arginine. N-(L-Arginino)succinate <=> Fumarate + L-Arginine (R01086, EC 4.3.2.1). Catalysed by argininosuccinate lyase: BJP65_03300.
Step 6: L-Arginine => CO2 + Ammonia. L-Arginine + 2 H2O <=> L-Ornithine + CO2 + 2 Ammonia (R13308, EC 3.5.3.27). Catalysed by arginine dihydrolase: BJP65_10745.

Reaction sequence 2:
Step 1: L-Glutamate => N-Acetyl-L-glutamate. Acetyl-CoA + L-Glutamate <=> CoA + N-Acetyl-L-glutamate (R00259, EC 2.3.1.1). Catalysed by amino-acid N-acetyltransferase: BJP65_07010; glutamate N-acetyltransferase / amino-acid N-acetyltransferase: BJP65_03325.
Step 2: N-Acetyl-L-glutamate => N-Acetyl-L-glutamate 5-phosphate. ATP + N-Acetyl-L-glutamate <=> ADP + N-Acetyl-L-glutamate 5-phosphate (R02649, EC 2.7.2.8). Catalysed by acetylglutamate kinase: BJP65_03320.
Step 3: N-Acetyl-L-glutamate 5-phosphate => N-Acetyl-L-glutamate 5-semialdehyde. N-Acetyl-L-glutamate 5-semialdehyde + Orthophosphate + NADP+ <=> N-Acetyl-L-glutamate 5-phosphate + NADPH + H+ (R03443, EC 1.2.1.38). Catalysed by N-acetyl-gamma-glutamyl-phosphate reductase: BJP65_03330.
Step 4: N-Acetyl-L-glutamate 5-semialdehyde => N-Acetylornithine. N-Acetylornithine + 2-Oxoglutarate <=> N-Acetyl-L-glutamate 5-semialdehyde + L-Glutamate (R02283, EC 2.6.1.11). Catalysed by acetylornithine/N-succinyldiaminopimelate aminotransferase: BJP65_03315.
Step 5: N-Acetylornithine <=> L-Ornithine. N-Acetylornithine + L-Glutamate <=> L-Ornithine + N-Acetyl-L-glutamate (R02282, EC 2.3.1.35). Catalysed by glutamate N-acetyltransferase / amino-acid N-acetyltransferase: BJP65_03325.

Further reactions:
- L-Arginine => L-Ornithine + Urea. L-Arginine + H2O <=> L-Ornithine + Urea (R00551, EC 3.5.3.1). Catalysed by arginase: BJP65_04235.
- L-Glutamine => Ammonia. L-Glutamine + H2O <=> L-Glutamate + Ammonia (R00256, EC 3.5.1.2, 6.3.5.5). Catalysed by glutaminase: BJP65_00915; carbamoyl-phosphate synthase large subunit: BJP65_01550; carbamoyl-phosphate synthase small subunit: BJP65_01545; phosphoribosylformylglycinamidine synthase subunit PurQ / glutaminase: BJP65_07590.
- 2-Oxoglutarate => L-Glutamate. L-Alanine + 2-Oxoglutarate <=> Pyruvate + L-Glutamate (R00258, EC 2.6.1.2). Catalysed by alanine-synthesizing transaminase: BJP65_04470.
- 2-Oxoglutarate => L-Glutamate. L-Aspartate + 2-Oxoglutarate <=> Oxaloacetate + L-Glutamate (R00355, EC 2.6.1.1). Catalysed by aspartate aminotransferase: BJP65_12790.

This pathway is Arginine biosynthesis - Microbacterium sp. BH-3-3-3.
KEGG pathway mih00220
Class: Metabolism > Amino acid metabolism

Modules complete in this genome:
- Ornithine biosynthesis, glutamate => ornithine (M00028)
- Arginine biosynthesis, ornithine => arginine (M00844)
- Ornithine-ammonia cycle (M00978)
